1659.4 (emmamglass/PATHGENN): Glycerophospholipid metabolism
Organism: Actinomyces israelii
11 reactions and 21 genes.
The model file names no subsystems; reactions are grouped by the subsystem or pathway that their identifiers have in BiGG, VMH, KEGG or MetaCyc, so a group may be only a fragment of its pathway.
Identifiers like air:NCTC12972_01773 are KEGG genes, often of other species, which seem to stand in for this genome's matching genes.

- Glycerophosphoethanolamine + H2O → Glycerol-3-phosphate + Aminoethanol + H+ in the cytosol. Glycerophosphodiester phosphodiesterase (Glycerophosphoethanolamine) (EC 3.1.4.2, 3.1.4.46), encoded by air:NCTC12972_01773 or myl:C3E77_12205 or efa:EF1904 or air:NCTC12972_00277.
- NAD + Glycerol-3-phosphate ⇌ NADH + H+ + Glycerone-phosphate in the cytosol. 1.1.1.8-RXN (EC 1.1.1.94), encoded by air:NCTC12972_01128.
- NADP + Glycerol-3-phosphate ⇌ NADPH + H+ + Glycerone-phosphate in the cytosol. Glycerol-3-Phosphate Dehydrogenase (Nad(P)+)-(Nadp) (EC 1.1.1.94), encoded by air:NCTC12972_01128.
- FAD + Glycerol-3-phosphate ⇌ Glycerone-phosphate + FADH2 in the cytosol. RXN-6841 (EC 1.1.5.3, 1.1.99.5), encoded by air:NCTC12972_01520 or air:NCTC12972_01518 or air:NCTC12972_01519.
- Glycerol-3-phosphate + CDP-diacylglycerol ⇌ Phosphatidylglycerophosphate + CMP + H+ in the cytosol. CDPdiacylglycerol:sn-glycerol-3-phosphate 3-phosphatidyltransferase (EC 2.7.8.5), encoded by air:NCTC12972_00568 or air:NCTC12972_00753 or air:NCTC12972_00686.
- CTP + Glycerol-3-phosphate ⇌ CDPglycerol + PPi in the cytosol. CTP:sn-glycerol-3-phosphate cytidylyltransferase (EC 2.7.7.39), encoded by air:NCTC12972_00018.
- Glycerophosphocholine + H2O → H+ + Glycerol-3-phosphate + Choline in the cytosol. Sn-Glycero-3-Phosphocholine Glycerophosphohydrolase (EC 3.1.4.2, 3.1.4.46), encoded by air:NCTC12972_01773 or myl:C3E77_12205 or efa:EF1904 or air:NCTC12972_00277.
- Choline + CDP-diacylglycerol ⇌ CMP + Lecithin + H+ in the cytosol. CDP-diacylglycerol:choline O-phosphatidyltransferase (EC 2.7.8.24), encoded by air:NCTC12972_01643.
- 2 Phosphatidylglycerol ⇌ Glycerol + Cardiolipin in the cytosol. cardiolipin synthase (EC 2.7.8.-), encoded by caba:SBC2_45820 or air:NCTC12972_01746.
- ps_BS + H+ ⇌ Phosphatidylethanolamine + CO2 in the cytosol. Phsophatidyl-L-serine carboxy-lyase (EC 4.1.1.65), encoded by lil:LA_2616 or lmay:DPV73_12325 or lwl:FHG68_12300 or lst:LSS_02669.
- CTP + 1,2-diacyl-sn-glycerol 3-phosphate ⇌ PPi + CDP-diacylglycerol in the cytosol. CTP:phosphatidate cytidyltransferase (EC 2.7.7.41), encoded by air:NCTC12972_00687 or air:NCTC12972_01163.

Genes: air:NCTC12972_01643, air:NCTC12972_01773, myl:C3E77_12205, efa:EF1904, air:NCTC12972_00277, caba:SBC2_45820, air:NCTC12972_01746, air:NCTC12972_01128, lil:LA_2616, lmay:DPV73_12325, lwl:FHG68_12300, lst:LSS_02669, air:NCTC12972_00687, air:NCTC12972_01163, air:NCTC12972_01520, air:NCTC12972_01518, air:NCTC12972_01519, air:NCTC12972_00568, air:NCTC12972_00753, air:NCTC12972_00686, air:NCTC12972_00018